# Nitrogen cycle - Corynebacterium glutamicum ATCC 21831
KEGG pathway cgj01310
Organism: Corynebacterium glutamicum ATCC 21831 (Prokaryotes > Bacteria > Actinomycetota > Corynebacterium)
Projected from a reference pathway through KEGG orthologs, so not all of it need apply to this organism.
Class: Pathway map

[Dissimilatory nitrate reduction, nitrate => ammonia (module M00530, partly present)]
1. Nitrate => Nitrite. Nitrite + Acceptor + H2O <=> Nitrate + Reduced acceptor (R00798, EC 1.7.99.-). Catalysed by nitrate reductase / nitrite oxidoreductase, alpha subunit: AR0_06455; nitrate reductase / nitrite oxidoreductase, beta subunit: narY (AR0_06450); nitrate reductase gamma subunit: AR0_06440. Alternatively: Nitrate + Hydroquinone <=> Nitrite + Quinone + H2O (R09497, EC 1.7.5.1). Catalysed by nitrate reductase / nitrite oxidoreductase, alpha subunit: AR0_06455; nitrate reductase / nitrite oxidoreductase, beta subunit: narY; nitrate reductase gamma subunit: AR0_06440.
2. Nitrite => Ammonia. Reaction R00787 or R05712. No gene is listed for this step.
